iCBI665 (EarthToMooney/scRBA): Reactions with no subsystem
Organism: an organism or community that the file does not name
60 reactions and 108 genes.

- PPi + D fructose 6 phosphate -> Phosphate + H plus + D fructose 1 6 bisphosphate in the cytosol_0. PPi:D-fructose-6-phosphate 6-phosphotransferase (EC 2.7.1.56, 2.7.1.90, 2.7.1.11), encoded by CLO1313_RS05090_CDS_1 [CLO1313_RS05090] or CLO1313_RS09485_CDS_1 [CLO1313_RS09485] or CLO1313_RS05115_CDS_1 [CLO1313_RS05115] or CLO1313_RS05100_CDS_1 [CLO1313_RS05100].
- 2 GTP <-> 2 PPi + 2 H plus + cdiGMP in the cytosol_0. GTP:GTP guanylyltransferase (EC 2.7.7.65), encoded by CLO1313_RS04985_CDS_1 [CLO1313_RS04985] or CLO1313_RS14485_CDS_1 [CLO1313_RS14485] or CLO1313_RS07105_CDS_1 [CLO1313_RS07105] or CLO1313_RS12555_CDS_1 [CLO1313_RS12555] or CLO1313_RS06790_CDS_1 [CLO1313_RS06790] or CLO1313_RS09895_CDS_1 [CLO1313_RS09895] or CLO1313_RS10590_CDS_1 [CLO1313_RS10590] or CLO1313_RS10655_CDS_1 [CLO1313_RS10655].
- H plus + CTP + trnacyt -> 6 H2O + PPi + trnacc in the cytosol_0. CTP:tRNA cytidylyltransferase (EC 2.7.7.72), encoded by CLO1313_RS04405_CDS_1 [CLO1313_RS04405] or CLO1313_RS07765_CDS_1 [CLO1313_RS07765].
- 6 H2O + ATP + trnacc -> PPi + cpd28600 in the cytosol_0. ATP:tRNA adenylyltransferase (EC 2.7.7.72), encoded by CLO1313_RS04405_CDS_1 [CLO1313_RS04405] or CLO1313_RS07765_CDS_1 [CLO1313_RS07765].
- 3 H plus + 2 Reducedferredoxin + NADH <-> 2 H2 + 2 Oxidizedferredoxin + NAD in the cytosol_0. Bifurcating Hydrogenase (EC 1.12.1.4), encoded by CLO1313_RS07925_CDS_1 [CLO1313_RS07925] and CLO1313_RS11095_CDS_1 [CLO1313_RS11095] and CLO1313_RS12830_CDS_1 [CLO1313_RS12830] and CLO1313_RS12830_CDS_1 [CLO1313_RS12830] and CLO1313_RS09060_CDS_1 [CLO1313_RS09060] and CLO1313_RS09065_CDS_1 [CLO1313_RS09065] and CLO1313_RS09070_CDS_1 [CLO1313_RS09070].
- H plus + NADH + 3mb2cACP <-> NAD + isovaleryl ACP in the cytosol_0. 3-Methylcrotonyl-[acp] reductase (EC 2.3.1.41), encoded by Unknown [U].
- ACP + Isovaleryl CoA <-> CoA + isovaleryl ACP in the cytosol_0. Acyl-[acyl-carrier-protein] synthetase (3-Methylbutanoyl-CoA), encoded by Unknown [U].
- 11 H plus + 8 NADPH + 4 Malonyl acyl carrierprotein + isovaleryl ACP <-> 3 H2O + 4 CO2 + 8 NADP + 5 ACP + branchc13fa in the cytosol_0. Branched chain C13 fatty acid synthesis (EC 2.3.1.41), encoded by Unknown [U].
- ACP + Dimethylacryloyl CoA <-> CoA + 3mb2cACP in the cytosol_0. 3-Methylcrotonyl-CoA: ACP transacylase, encoded by Unknown [U].
- 17 H plus + 12 NADPH + 6 Malonyl acyl carrierprotein + isovaleryl ACP <-> 5 H2O + 6 CO2 + 12 NADP + 7 ACP + branchc17fa in the cytosol_0. Branched chain C17 fatty acid synthesis (EC 2.3.1.41), encoded by Unknown [U].
- Glycerol 3 phosphate + 0.125 2E Hexadecenoyl acp + 0.051 Decanoyl ACP + 0.054 Myristoyl ACP + 0.552 hexadecanoyl acp + 0.062 Stearoyl acyl carrier protein + 0.022 branchc13fa + 0.133 branchc17fa <-> 8.88178e-16 H2O + 0.844 ACP + cpd11424 in the cytosol_0. Monoacyl Glyceride synthesis (EC 2.3.1.15), encoded by Unknown [U].
- 0.125 2E Hexadecenoyl acp + 0.051 Decanoyl ACP + 0.054 Myristoyl ACP + 0.552 hexadecanoyl acp + 0.062 Stearoyl acyl carrier protein + 0.022 branchc13fa + 0.133 branchc17fa + cpd11424 <-> 1.33227e-15 H2O + 0.844 ACP + cpd11422 in the cytosol_0. Diacyl Glyceride synthesis (EC 2.3.1.15), encoded by Unknown [U].
- H2O + cpd11422 -> Phosphate + H plus + 1 2 Diacyl sn glycerol in the cytosol_0. DAGP Phosphatase (EC 3.1.3.4), encoded by Unknown [U].
- 2 UDP glucose + 1 2 Diacyl sn glycerol <-> 2 H plus + 2 UDP + cpd11428 in the cytosol_0. Glucosyl DAG synthesis, encoded by Unknown [U].
- 24 UDP glucose + cpd11428 + 24 CDPglycerol -> 48 H plus + 24 UDP + 24 CMP + cpd11445 in the cytosol_0. Glucosyl-lipoteichoic acid synthesis, encoded by CLO1313_RS10430_CDS_1 [CLO1313_RS10430] or CLO1313_RS10995_CDS_1 [CLO1313_RS10995].
- 34.7994 H2O + 34.8421 ATP + 0.0403554 NAD + 0.24295 L Glutamate + 0.089168 L Glutamine + 0.0233193 NADP + 0.000522526 NADPH + 0.0116338 AMP + 0.0353912 UTP + 0.0808474 L Methionine + 0.237769 L Alanine + 0.000492297 GDP + 0.0235935 GTP + 0.00131711 GMP + 0.221707 L Aspartate + 0.258278 Glycine + 0.255029 L Lysine + 0.215131 L Asparagine + 0.00255649 CMP + 0.000647759 CDP + 0.0239915 CTP + 0.219245 L Serine + 0.0495062 L Tryptophan + 0.143001 L Phenylalanine + 0.149457 L Tyrosine + 0.0373851 L Cysteine + 0.137319 L Arginine + 0.283387 L Leucine + 0.0151826 dATP + 0.0506301 L Histidine + 0.244798 L Valine + 0.158842 L Proline + 0.208263 L Threonine + 0.00836405 dGTP + 0.00836405 dCTP + 0.0154466 Phosphatidylglycerol + 0.000398621 Cardiolipin + 0.0151826 TTP + 0.269338 L Isoleucine + 0.00748744 Glcbeta1 3acyl2Gro + 0.00463364 fe3 + 0.00965328 cpd11428 + 0.00579994 cpd11458 + 0.00190009 3-Phosphatidyl-1'-(3'-O-L-lysyl)glycerol + 0.04915 cpd11456 + 0.000597932 cpd11445 + 0.000534152 cpd11446 + 0.00158917 cpd11447 + 0.00128356 cpd11448 + 0.0889985 peptido_BS + 0.00315542 cpd11442 + 0.00364539 cpd11443 + 0.00272424 tcam + 0.00430976 Ca2 plus + 0.136837 Mg + 0.949831 K plus -> 34.78 Phosphate + 0.16168 PPi + 11.8013 H plus + 34.7929 ADP in the cytosol_0. C. therm biomass objective function for cellulose grown cultures (20% DCW corresponds to cellulase), encoded by CLO1313_RS07070_CDS_1 [CLO1313_RS07070] or CLO1313_RS14510_CDS_1 [CLO1313_RS14510] or CLO1313_RS03210_CDS_1 [CLO1313_RS03210] or CLO1313_RS09150_CDS_1 [CLO1313_RS09150] or CLO1313_RS09045_CDS_1 [CLO1313_RS09045] or CLO1313_RS02665_CDS_1 [CLO1313_RS02665] or CLO1313_RS11155_CDS_1 [CLO1313_RS11155] or CLO1313_RS09915_CDS_1 [CLO1313_RS09915] or CLO1313_RS11090_CDS_1 [CLO1313_RS11090] or CLO1313_RS08010_CDS_1 [CLO1313_RS08010] or CLO1313_RS15440_CDS_1 [CLO1313_RS15440] or CLO1313_RS08090_CDS_1 [CLO1313_RS08090] or CLO1313_RS07205_CDS_1 [CLO1313_RS07205] or CLO1313_RS04370_CDS_1 [CLO1313_RS04370] or CLO1313_RS13955_CDS_1 [CLO1313_RS13955] or CLO1313_RS07470_CDS_1 [CLO1313_RS07470] or CLO1313_RS02020_CDS_1 [CLO1313_RS02020] or CLO1313_RS07515_CDS_1 [CLO1313_RS07515] or CLO1313_RS03220_CDS_1 [CLO1313_RS03220] or CLO1313_RS09910_CDS_1 [CLO1313_RS09910] or CLO1313_RS02025_CDS_1 [CLO1313_RS02025] or CLO1313_RS08560_CDS_1 [CLO1313_RS08560] or CLO1313_RS08595_CDS_1 [CLO1313_RS08595] or CLO1313_RS09145_CDS_1 [CLO1313_RS09145] or CLO1313_RS10235_CDS_1 [CLO1313_RS10235] or CLO1313_RS12825_CDS_1 [CLO1313_RS12825] or CLO1313_RS09890_CDS_1 [CLO1313_RS09890] or CLO1313_RS04360_CDS_1 [CLO1313_RS04360] or CLO1313_RS13380_CDS_1 [CLO1313_RS13380] or CLO1313_RS09185_CDS_1 [CLO1313_RS09185] or CLO1313_RS02085_CDS_1 [CLO1313_RS02085] or CLO1313_RS08380_CDS_1 [CLO1313_RS08380] or CLO1313_RS08095_CDS_1 [CLO1313_RS08095] or CLO1313_RS07080_CDS_1 [CLO1313_RS07080] or CLO1313_RS01785_CDS_1 [CLO1313_RS01785] or CLO1313_RS00705_CDS_1 [CLO1313_RS00705] or CLO1313_RS00915_CDS_1 [CLO1313_RS00915] or CLO1313_RS01780_CDS_1 [CLO1313_RS01780] or CLO1313_RS02010_CDS_1 [CLO1313_RS02010] or CLO1313_RS02120_CDS_1 [CLO1313_RS02120] or CLO1313_RS02200_CDS_1 [CLO1313_RS02200] or CLO1313_RS03545_CDS_1 [CLO1313_RS03545] or CLO1313_RS06605_CDS_1 [CLO1313_RS06605] or CLO1313_RS06630_CDS_1 [CLO1313_RS06630] or CLO1313_RS07895_CDS_1 [CLO1313_RS07895] or CLO1313_RS08015_CDS_1 [CLO1313_RS08015] or CLO1313_RS09035_CDS_1 [CLO1313_RS09035] or CLO1313_RS09190_CDS_1 [CLO1313_RS09190] or CLO1313_RS09635_CDS_1 [CLO1313_RS09635] or CLO1313_RS09905_CDS_1 [CLO1313_RS09905] or CLO1313_RS09925_CDS_1 [CLO1313_RS09925] or CLO1313_RS10065_CDS_1 [CLO1313_RS10065] or CLO1313_RS10750_CDS_1 [CLO1313_RS10750] or CLO1313_RS11010_CDS_1 [CLO1313_RS11010] or CLO1313_RS11085_CDS_1 [CLO1313_RS11085] or CLO1313_RS11345_CDS_1 [CLO1313_RS11345] or CLO1313_RS12460_CDS_1 [CLO1313_RS12460] or CLO1313_RS13020_CDS_1 [CLO1313_RS13020] or CLO1313_RS13665_CDS_1 [CLO1313_RS13665] or CLO1313_RS14110_CDS_1 [CLO1313_RS14110] or CLO1313_RS14190_CDS_1 [CLO1313_RS14190] or CLO1313_RS14195_CDS_1 [CLO1313_RS14195] or CLO1313_RS14250_CDS_1 [CLO1313_RS14250] or CLO1313_RS14345_CDS_1 [CLO1313_RS14345] or CLO1313_RS14960_CDS_1 [CLO1313_RS14960]. Closed in the default model.
- 3 UDP glucose + 1 2 Diacyl sn glycerol <-> 3 H plus + 3 UDP + cpd11458 in the cytosol_0. Glucosyl DAG synthesis, encoded by Unknown [U].
- L Serine + cpd11427 <-> 2 H plus + CMP + cpd11455 in the cytosol_0. CDP-diacylglycerol-serine O-phosphatidyltransferase (EC 2.7.8.8), encoded by Unknown [U].
- H plus + cpd11455 -> CO2 + cpd11456 in the cytosol_0. Phosphatidylserine decarboxylase, encoded by Unknown [U].
- 58.5545 H2O + 58.5545 ATP + 0.0403931 NAD + 0.267038 L Glutamate + 0.0907475 L Glutamine + 0.0233411 NADP + 0.000523014 NADPH + 0.0116446 AMP + 0.0354243 UTP + 0.0880418 L Methionine + 0.226982 L Alanine + 0.000492757 GDP + 0.0236155 GTP + 0.00131834 GMP + 0.203566 L Aspartate + 0.23869 Glycine + 0.283396 L Lysine + 0.193377 L Asparagine + 0.00255888 CMP + 0.000648365 CDP + 0.0240139 CTP + 0.214473 L Serine + 0.0331727 L Tryptophan + 0.149325 L Phenylalanine + 0.149596 L Tyrosine + 0.041074 L Cysteine + 0.152834 L Arginine + 0.304048 L Leucine + 0.0151968 dATP + 0.0505986 L Histidine + 0.251075 L Valine + 0.1239 L Proline + 0.181494 L Threonine + 0.00837187 dGTP + 0.00837187 dCTP + 0.015461 Phosphatidylglycerol + 0.000398994 Cardiolipin + 0.0151968 TTP + 0.297231 L Isoleucine + 0.00749443 Glcbeta1 3acyl2Gro + 0.00463797 fe3 + 0.0096623 cpd11428 + 0.00580536 cpd11458 + 0.00190187 3-Phosphatidyl-1'-(3'-O-L-lysyl)glycerol + 0.0491959 cpd11456 + 0.00059849 cpd11445 + 0.000534652 cpd11446 + 0.00159065 cpd11447 + 0.00128476 cpd11448 + 0.0890817 peptido_BS + 0.00315837 cpd11442 + 0.0036488 cpd11443 + 0.00272679 tcam + 0.00431379 Ca2 plus + 0.136965 Mg + 0.950719 K plus -> 58.5545 Phosphate + 0.161831 PPi + 58.5545 H plus + 58.5545 ADP in the cytosol_0. C. therm biomass objective function for cellobiose grown cultures  (2% DCW corresponds to cellulase), encoded by CLO1313_RS07070_CDS_1 [CLO1313_RS07070] or CLO1313_RS14510_CDS_1 [CLO1313_RS14510] or CLO1313_RS03210_CDS_1 [CLO1313_RS03210] or CLO1313_RS09150_CDS_1 [CLO1313_RS09150] or CLO1313_RS09045_CDS_1 [CLO1313_RS09045] or CLO1313_RS02665_CDS_1 [CLO1313_RS02665] or CLO1313_RS11155_CDS_1 [CLO1313_RS11155] or CLO1313_RS09915_CDS_1 [CLO1313_RS09915] or CLO1313_RS11090_CDS_1 [CLO1313_RS11090] or CLO1313_RS08010_CDS_1 [CLO1313_RS08010] or CLO1313_RS15440_CDS_1 [CLO1313_RS15440] or CLO1313_RS08090_CDS_1 [CLO1313_RS08090] or CLO1313_RS07205_CDS_1 [CLO1313_RS07205] or CLO1313_RS04370_CDS_1 [CLO1313_RS04370] or CLO1313_RS13955_CDS_1 [CLO1313_RS13955] or CLO1313_RS07470_CDS_1 [CLO1313_RS07470] or CLO1313_RS02020_CDS_1 [CLO1313_RS02020] or CLO1313_RS07515_CDS_1 [CLO1313_RS07515] or CLO1313_RS03220_CDS_1 [CLO1313_RS03220] or CLO1313_RS09910_CDS_1 [CLO1313_RS09910] or CLO1313_RS02025_CDS_1 [CLO1313_RS02025] or CLO1313_RS08560_CDS_1 [CLO1313_RS08560] or CLO1313_RS08595_CDS_1 [CLO1313_RS08595] or CLO1313_RS09145_CDS_1 [CLO1313_RS09145] or CLO1313_RS10235_CDS_1 [CLO1313_RS10235] or CLO1313_RS12825_CDS_1 [CLO1313_RS12825] or CLO1313_RS09890_CDS_1 [CLO1313_RS09890] or CLO1313_RS04360_CDS_1 [CLO1313_RS04360] or CLO1313_RS13380_CDS_1 [CLO1313_RS13380] or CLO1313_RS09185_CDS_1 [CLO1313_RS09185] or CLO1313_RS02085_CDS_1 [CLO1313_RS02085] or CLO1313_RS08380_CDS_1 [CLO1313_RS08380] or CLO1313_RS08095_CDS_1 [CLO1313_RS08095] or CLO1313_RS07080_CDS_1 [CLO1313_RS07080] or CLO1313_RS01785_CDS_1 [CLO1313_RS01785] or CLO1313_RS00705_CDS_1 [CLO1313_RS00705] or CLO1313_RS00915_CDS_1 [CLO1313_RS00915] or CLO1313_RS01780_CDS_1 [CLO1313_RS01780] or CLO1313_RS02010_CDS_1 [CLO1313_RS02010] or CLO1313_RS02120_CDS_1 [CLO1313_RS02120] or CLO1313_RS02200_CDS_1 [CLO1313_RS02200] or CLO1313_RS03545_CDS_1 [CLO1313_RS03545] or CLO1313_RS06605_CDS_1 [CLO1313_RS06605] or CLO1313_RS06630_CDS_1 [CLO1313_RS06630] or CLO1313_RS07895_CDS_1 [CLO1313_RS07895] or CLO1313_RS08015_CDS_1 [CLO1313_RS08015] or CLO1313_RS09035_CDS_1 [CLO1313_RS09035] or CLO1313_RS09190_CDS_1 [CLO1313_RS09190] or CLO1313_RS09635_CDS_1 [CLO1313_RS09635] or CLO1313_RS09905_CDS_1 [CLO1313_RS09905] or CLO1313_RS09925_CDS_1 [CLO1313_RS09925] or CLO1313_RS10065_CDS_1 [CLO1313_RS10065] or CLO1313_RS10750_CDS_1 [CLO1313_RS10750] or CLO1313_RS11010_CDS_1 [CLO1313_RS11010] or CLO1313_RS11085_CDS_1 [CLO1313_RS11085] or CLO1313_RS11345_CDS_1 [CLO1313_RS11345] or CLO1313_RS12460_CDS_1 [CLO1313_RS12460] or CLO1313_RS13020_CDS_1 [CLO1313_RS13020] or CLO1313_RS13665_CDS_1 [CLO1313_RS13665] or CLO1313_RS14110_CDS_1 [CLO1313_RS14110] or CLO1313_RS14190_CDS_1 [CLO1313_RS14190] or CLO1313_RS14195_CDS_1 [CLO1313_RS14195] or CLO1313_RS14250_CDS_1 [CLO1313_RS14250] or CLO1313_RS14345_CDS_1 [CLO1313_RS14345] or CLO1313_RS14960_CDS_1 [CLO1313_RS14960].
- H plus + NADH + Isobutyryl CoA -> NAD + CoA + 2 methylpropanal in the cytosol_0. Isobutyryl-CoA reductase (NADH) (EC 1.1.1.1, 1.2.1.57), encoded by CLO1313_RS09095_CDS_1 [CLO1313_RS09095] or CLO1313_RS14795_CDS_1 [CLO1313_RS14795].
- H plus + NADPH + Isobutyryl CoA -> NADP + CoA + 2 methylpropanal in the cytosol_0. Isobutyryl-CoA reductase (NADPH) (EC 1.1.1.1, 1.2.1.57), encoded by CLO1313_RS09095_CDS_1 [CLO1313_RS09095] or CLO1313_RS14795_CDS_1 [CLO1313_RS14795].
- H plus + NADH + Propionyl CoA -> NAD + CoA + Propanal in the cytosol_0. Propanoyl-CoA reductase (NADH), encoded by CLO1313_RS09095_CDS_1 [CLO1313_RS09095] or CLO1313_RS14795_CDS_1 [CLO1313_RS14795].
- H plus + NADH + Propanal -> NAD + Optal in the cytosol_0. Aldehyde dehydrogenase propanal NAD, encoded by CLO1313_RS09095_CDS_1 [CLO1313_RS09095].
- Optal -> in the cytosol_0. propanol exchange, encoded by Unknown [U]. Closed in the default model.
- H plus + NADPH + Propanal -> NADP + Optal in the cytosol_0. Aldehyde dehydrogenase propanal NADP, encoded by CLO1313_RS09095_CDS_1 [CLO1313_RS09095].
- H plus + NADPH + Propionyl CoA -> NADP + CoA + Propanal in the cytosol_0. Propanoyl-CoA reductase (NADPH), encoded by CLO1313_RS09095_CDS_1 [CLO1313_RS09095] or CLO1313_RS14795_CDS_1 [CLO1313_RS14795].
- H plus + NADPH + 2 Methylbutanal -> NADP + 2 methyl 1 butanol in the cytosol_0. Aldehyde dehydrogenase 2 methylbutanol NADP, encoded by CLO1313_RS09095_CDS_1 [CLO1313_RS09095].
- 2 methyl 1 butanol -> in the cytosol_0. 2 methylbutanol exchange, encoded by Unknown [U]. Closed in the default model.
- H plus + NADH + 3 Methylbutanal -> NAD + Isoamyl alcohol in the cytosol_0. Aldehyde dehydrogenase isobutyl alcohol NAD, encoded by CLO1313_RS09095_CDS_1 [CLO1313_RS09095].
- Isoamyl alcohol -> in the cytosol_0. Butanol exchange, encoded by Unknown [U]. Closed in the default model.
- H plus + NADH + Fumarate -> NAD + Succinate in the cytosol_0. succinate NAD plus oxidoreductase, encoded by Unknown [U].
- 32.5218 H2O + 32.5646 ATP + 0.0403973 NAD + 0.269717 L Glutamate + 0.0909232 L Glutamine + 0.0233436 NADP + 0.000523068 NADPH + 0.0116458 AMP + 0.035428 UTP + 0.0888421 L Methionine + 0.225782 L Alanine + 0.000492808 GDP + 0.023618 GTP + 0.00131848 GMP + 0.201548 L Aspartate + 0.236511 Glycine + 0.286551 L Lysine + 0.190957 L Asparagine + 0.00255914 CMP + 0.000648432 CDP + 0.0240164 CTP + 0.213942 L Serine + 0.031356 L Tryptophan + 0.150028 L Phenylalanine + 0.149612 L Tyrosine + 0.0414843 L Cysteine + 0.15456 L Arginine + 0.306346 L Leucine + 0.0151983 dATP + 0.0505951 L Histidine + 0.251773 L Valine + 0.120013 L Proline + 0.178517 L Threonine + 0.00837274 dGTP + 0.00837274 dCTP + 0.0154626 Phosphatidylglycerol + 0.000399035 Cardiolipin + 0.0151983 TTP + 0.300333 L Isoleucine + 0.00749521 Glcbeta1 3acyl2Gro + 0.00463845 fe3 + 0.0096633 cpd11428 + 0.00580596 cpd11458 + 0.00190207 3-Phosphatidyl-1'-(3'-O-L-lysyl)glycerol + 0.049201 cpd11456 + 0.000598553 cpd11445 + 0.000534707 cpd11446 + 0.00159082 cpd11447 + 0.00128489 cpd11448 + 0.0890909 peptido_BS + 0.0031587 cpd11442 + 0.00364918 cpd11443 + 0.00272707 tcam + 0.00431423 Ca2 plus + 0.136979 Mg + 0.950817 K plus -> 32.5024 Phosphate + 0.161848 PPi + 11.8135 H plus + 32.5154 ADP in the cytosol_0. C. therm biomass objective function for cellobiose grown cultures  (2% DCW corresponds to cellulase), encoded by Unknown [U]. Closed in the default model.
- 24 UDP N acetylglucosamine + cpd11428 + 24 CDPglycerol -> 48 H plus + 24 UDP + 24 CMP + cpd11446 in the cytosol_0. Glucosamino-lipoteichoic acid synthesis, encoded by CLO1313_RS10430_CDS_1 [CLO1313_RS10430] or CLO1313_RS10995_CDS_1 [CLO1313_RS10995].
- 24 H2O + 24 ATP + 24 D Alanine + cpd11428 + 24 CDPglycerol -> 24 PPi + 48 H plus + 24 AMP + 24 CMP + cpd11447 in the cytosol_0. Alanyl-lipoteichoic acid synthesis, encoded by CLO1313_RS10430_CDS_1 [CLO1313_RS10430] or CLO1313_RS10995_CDS_1 [CLO1313_RS10995].
- cpd11428 + 24 CDPglycerol -> 24 H plus + 24 CMP + cpd11448 in the cytosol_0. Lipoteichoic acid synthesis, encoded by CLO1313_RS10430_CDS_1 [CLO1313_RS10430] or CLO1313_RS10995_CDS_1 [CLO1313_RS10995].
- CTP + cpd11422 -> PPi + H plus + cpd11427 in the cytosol_0. CDP-Diacylglycerol Synthase (EC 2.7.7.41), encoded by Unknown [U].
- Pyruvate + 2 Hydroxyethyl ThPP -> ALCTT + TPP in the cytosol_0. 2-Acetolactate pyruvate-lyase (carboxylating) (EC 2.2.1.6), encoded by CLO1313_RS00530_CDS_1 [CLO1313_RS00530] or CLO1313_RS00535_CDS_1 [CLO1313_RS00535] or CLO1313_RS01575_CDS_1 [CLO1313_RS01575].
- ATP + CoA + Hydracrylic acid -> Phosphate + ADP + 3 Hydroxypropanoyl CoA in the cytosol_0. 3-hydroxypropionyl-CoA synthetase (ADP-forming) (EC 3.1.2.4, 6.2.1.-), encoded by CLO1313_RS10635_CDS_1 [CLO1313_RS10635] or CLO1313_RS10090_CDS_1 [CLO1313_RS10090] or CLO1313_RS03505_CDS_1 [CLO1313_RS03505] or CLO1313_RS13085_CDS_1 [CLO1313_RS13085].
- H2O + N Acetylmuramoyl Ala -> L Alanine + N Acetylmuramate in the cytosol_0. N-Acetylmuramoyl-Ala amidohydrolase (EC 3.5.1.28), encoded by CLO1313_RS12060_CDS_1 [CLO1313_RS12060] or CLO1313_RS05990_CDS_1 [CLO1313_RS05990] or CLO1313_RS12550_CDS_1 [CLO1313_RS12550] or CLO1313_RS06095_CDS_1 [CLO1313_RS06095] or CLO1313_RS10375_CDS_1 [CLO1313_RS10375] or CLO1313_RS13325_CDS_1 [CLO1313_RS13325] or CLO1313_RS00245_CDS_1 [CLO1313_RS00245].
- H2O + 6 Hydroxycyclohex 1 enecarbonyl CoA <-> 2,6-Dihydroxycyclohexane-1-carboxyl-CoA in the cytosol_0. rxn03881 (EC 4.2.1.-), encoded by CLO1313_RS15230_CDS_1 [CLO1313_RS15230] or CLO1313_RS01215_CDS_1 [CLO1313_RS01215] or CLO1313_RS14765_CDS_1 [CLO1313_RS14765].
- ATP + 2 CTP + cpd28576 -> 3 PPi + cpd28600 in the cytosol_0. CTP,CTP,ATP:tRNA cytidylyl,cytidylyl,adenylyltransferase (EC 2.7.7.72), encoded by CLO1313_RS04405_CDS_1 [CLO1313_RS04405] or CLO1313_RS07765_CDS_1 [CLO1313_RS07765].
- CTP + cpd28576 -> PPi + H plus + trnacyt in the cytosol_0. CTP:tRNA cytidylyltransferase (EC 2.7.7.72), encoded by CLO1313_RS04405_CDS_1 [CLO1313_RS04405] or CLO1313_RS07765_CDS_1 [CLO1313_RS07765].
- H2O + cpd11454 -> Phosphate + H plus + Phosphatidylglycerol in the cytosol_0. Phosphatidylglycerophosphatase (EC 3.1.3.27), encoded by Unknown [U].
- ATP + L Lysine + Phosphatidylglycerol -> PPi + 3 H plus + AMP + 3-Phosphatidyl-1'-(3'-O-L-lysyl)glycerol in the cytosol_0. Phosphatidylglycerol Synthesis, encoded by Unknown [U].
- Undecaprenyl diphospho N acetylmuramoyl N acetylglucosamine L ala D glu meso 2 6 diaminopimeloyl D ala D ala -> Bactoprenyl diphosphate + peptido_BS in the cytosol_0. Peptidoglycan synthesis, encoded by Unknown [U].
- UDP N acetylglucosamine + UDP N acetyl D mannosamine + 45 CDPglycerol -> H plus + UDP + UMP + CMP + cpd11442 in the cytosol_0. Glycerol Teichoic Acid Synthesis, encoded by Unknown [U].
- 45 H2O + 45 ATP + 45 D Alanine + UDP N acetylglucosamine + UDP N acetyl D mannosamine + 45 CDPglycerol -> 45 PPi + 134 H plus + 45 AMP + UDP + UMP + 45 CMP + Alanyl-glycerol teichoic acid in the cytosol_0. Alanyl Teichoic Acid Synthesis, encoded by Unknown [U].
- 45 H2O + 45 UDP glucose + UDP N acetylglucosamine + UDP N acetyl D mannosamine + 45 CDPglycerol -> 90 H plus + UDP + UMP + 45 CMP + cpd11443 in the cytosol_0. Glucosyl Teichoic Acid Synthesis, encoded by Unknown [U].
- 30 H2O + 30 UDP glucose + 30 UDP N acetyl D galactosamine -> 30 H plus + 30 UDP + 30 UMP + tcam in the cytosol_0. Minor Teichoic Acid Synthesis, encoded by Unknown [U].
- Phosphate + Cellohexaose -> Glucose 1 phosphate + Cellopentaose in the cytosol_0. cellodextrin phosphorylase, cellohexaose cleaving (EC 2.4.1.49), encoded by CLO1313_RS09440_CDS_1 [CLO1313_RS09440].
- Phosphate + Cellopentaose -> Glucose 1 phosphate + Cellotetraose in the cytosol_0. cellodextrin phosphorylase, cellopentaose cleaving (EC 2.4.1.49), encoded by CLO1313_RS09440_CDS_1 [CLO1313_RS09440].
- Phosphate + Cellotetraose -> Glucose 1 phosphate + Cellotriose in the cytosol_0. cellodextrin phosphorylase, cellotetraose cleaving (EC 2.4.1.49), encoded by CLO1313_RS09440_CDS_1 [CLO1313_RS09440].
- Phosphate + Cellotriose -> CELB + Glucose 1 phosphate in the cytosol_0. cellodextrin phosphorylase, cellotriose cleaving (EC 2.4.1.49), encoded by CLO1313_RS09440_CDS_1 [CLO1313_RS09440].
- Glucose 1 phosphate -> in the cytosol_0. Glucose-1-phosphate exchange, encoded by Unknown [U]. Closed in the default model.
- Tetrahydrofolate -> in the cytosol_0. Demand for tetrahydrofolate, encoded by Unknown [U].
- 3 Glucose equivalents -> 2 H2O + Cellotriose in the extracellular space. Glucose equivalent conversion 3, no gene assigned.
- 4 Glucose equivalents -> 3 H2O + Cellotetraose in the extracellular space. Glucose equivalent conversion 4, no gene assigned.
- 5 Glucose equivalents -> 4 H2O + Cellopentaose in the extracellular space. Glucose equivalent conversion 5, no gene assigned.
- 6 Glucose equivalents -> 5 H2O + Cellohexaose in the extracellular space. Glucose equivalent conversion 6, no gene assigned.